KBase model GCF_000092365.1: Pyrimidine metabolism
Organism: Arcanobacterium haemolyticum DSM 20595
41 reactions and 30 genes.
The model file names no subsystems; reactions are grouped by the subsystem or pathway that their identifiers have in BiGG, VMH, KEGG or MetaCyc, so a group may be only a fragment of its pathway.

- ATP + CMP + H+ <-> ADP + CDP in the cytosol. ATP:CMP phosphotransferase (EC 2.7.4.14, 2.7.4.25), encoded by ARCH_RS04445.
- CDP + trdrd -> H2O + dCDP + trdox in the cytosol. 2'-Deoxycytidine diphosphate:oxidized-thioredoxin 2'-oxidoreductase (EC 1.17.4.1), encoded by ARCH_RS00605 and ARCH_RS00600 and ARCH_RS00610.
- ATP + dCDP <-> ADP + dCTP in the cytosol. ATP:dCDP phosphotransferase (EC 2.7.4.6), encoded by ARCH_RS02835.
- H2O + H+ + dCTP -> NH3 + dUTP in the cytosol. dCTP aminohydrolase (EC 3.5.4.13), encoded by ARCH_RS00745.
- ATP + dUDP <-> ADP + dUTP in the cytosol. ATP:dUDP phosphotransferase (EC 2.7.4.6), encoded by ARCH_RS02835.
- ATP + H+ + dCMP <-> ADP + dCDP in the cytosol. ATP:dCMP phosphotransferase (EC 2.7.4.14, 2.7.4.25), encoded by ARCH_RS04445.
- NADPH + H+ + trdox <-> NADP + trdrd in the cytosol. NADPH:oxidized-thioredoxin oxidoreductase (EC 1.6.4.5, 1.8.1.9), encoded by ARCH_RS01465 and ARCH_RS09090.
- CTP + trdrd -> H2O + dCTP + trdox in the cytosol. 2'-Deoxyuridine 5'-triphosphate:oxydized-thioredoxin 2'-oxidoreductase (EC 1.17.4.2), encoded by ARCH_RS08580.
- UTP + trdrd -> H2O + dUTP + trdox in the cytosol. 2'-Deoxyuridine 5'-triphosphate:oxydized-thioredoxin 2'-oxidoreductase (EC 1.17.4.2), encoded by ARCH_RS08580.
- UDP + trdrd -> H2O + dUDP + trdox in the cytosol. 2'-Deoxyuridine 5'-diphosphate:oxidized-thioredoxin 2'-oxidoreductase (EC 1.17.4.1), encoded by ARCH_RS00605 and ARCH_RS00600 and ARCH_RS00610.
- ATP + CDP <-> ADP + CTP in the cytosol. ATP:CDP phosphotransferase (EC 2.7.4.6), encoded by ARCH_RS02835.
- H2O + CTP + H+ -> NH3 + UTP in the cytosol. CTP aminohydrolase (EC 3.5.4.13), encoded by ARCH_RS00745.
- UTP + Cytidine <-> UDP + CMP + H+ in the cytosol. UTP:cytidine 5'-phosphotransferase (EC 2.7.1.48), encoded by ARCH_RS07015.
- ATP + UDP <-> ADP + UTP in the cytosol. ATP:UDP phosphotransferase (EC 2.7.4.6), encoded by ARCH_RS02835.
- H2O + dCMP -> Phosphate + Deoxycytidine in the cytosol. 2'-Deoxycytidine 5'-monophosphate phosphohydrolase (EC 3.1.3.-, 3.1.3.5), encoded by ARCH_RS01030 and ARCH_RS01230 and ARCH_RS00880.
- H2O + S-Dihydroorotate <-> H+ + N-Carbamoyl-L-aspartate in the cytosol. (S)-Dihydroorotate amidohydrolase (EC 3.5.2.3), encoded by ARCH_RS05210.
- H2O + CMP -> Phosphate + Cytidine in the cytosol. Cytidine-5'-monophosphate phosphohydrolase (EC 3.1.3.5, 3.1.3.91), encoded by ARCH_RS01030 and ARCH_RS01230 and ARCH_RS00880.
- ITP + Cytidine <-> CMP + H+ + IDP in the cytosol. ITP:cytidine 5'-phosphotransferase (EC 2.7.1.48), encoded by ARCH_RS04445.
- ITP + Uridine <-> H+ + IDP + UMP in the cytosol. ITP:uridine 5'-phosphotransferase (EC 2.7.1.48), encoded by ARCH_RS07015.
- H2O + UMP -> Phosphate + Uridine in the cytosol. Uridine 5'-monophosphate phosphohydrolase (EC 3.1.3.5), encoded by ARCH_RS01230 and ARCH_RS00880 and ARCH_RS01030.
- GTP + Uridine <-> GDP + H+ + UMP in the cytosol. GTP:uridine 5'-phosphotransferase (EC 2.7.1.48), encoded by ARCH_RS07015.
- PPi + H+ + UMP <-> Uracil + PRPP in the cytosol. UMP:diphosphate phospho-alpha-D-ribosyltransferase (EC 2.4.2.9), encoded by ARCH_RS08765.
- Uracil + ribose-5-phosphate -> H2O + Pseudouridine 5'-phosphate in the cytosol. uracil hydro-lyase (adding D-ribose 5-phosphate;pseudouridine-5'-phosphate-forming) (EC 3.2.-.-, 4.2.1.70), encoded by (ARCH_RS03130 and ARCH_RS06755) or (ARCH_RS04450 and ARCH_RS06600 and ARCH_RS03470).
- Phosphate + Deoxyuridine <-> Uracil + deoxyribose-1-phosphate in the cytosol. deoxyuridine:orthophosphate 2-deoxy-D-ribosyltransferase (EC 2.4.2.1, 2.4.2.23, 2.4.2.3), encoded by ARCH_RS06355 and ARCH_RS05115.
- Phosphate + Thymidine <-> Thymine + deoxyribose-1-phosphate in the cytosol. thymidine:phosphate deoxy-alpha-D-ribosyltransferase (EC 2.4.2.2, 2.4.2.4), encoded by ARCH_RS06375.
- PRPP + Orotate -> PPi + H+ + Orotidylic acid in the cytosol. Orotidine-5'-phosphate:diphosphate phospho-alpha-D-ribosyl-transferase (EC 2.4.2.10), encoded by ARCH_RS05185.
- H+ + Orotidylic acid -> CO2 + UMP in the cytosol. orotidine-5'-phosphate carboxy-lyase (UMP-forming) (EC 4.1.1.23), encoded by ARCH_RS05190.
- ATP + Uridine <-> ADP + H+ + UMP in the cytosol. ATP:uridine 5'-phosphotransferase (EC 2.7.1.48), encoded by ARCH_RS07015.
- 2 H+ + Glucose-1-phosphate + UMP -> H2O + UDP-glucose in the cytosol. UDP-glucose glucophosphohydrolase (EC 3.6.1.45, 3.6.1.8, 3.6.1.9), no gene assigned.
- GTP + Cytidine <-> GDP + CMP + H+ in the cytosol. GTP:cytidine 5'-phosphotransferase (EC 2.7.1.-, 2.7.1.48), encoded by ARCH_RS07015.
- ATP + Cytidine <-> ADP + CMP + H+ in the cytosol. ATP:cytidine 5'-phosphotransferase (EC 2.7.1.-, 2.7.1.213, 2.7.1.48), encoded by ARCH_RS07015.
- H2O + 2 ATP + L-Glutamine + H2CO3 -> 2 ADP + Phosphate + L-Glutamate + 2 H+ + Carbamoylphosphate in the cytosol. hydrogen-carbonate:L-glutamine amido-ligase (ADP-forming, carbamate-phosphorylating) (EC 6.3.5.5), encoded by ARCH_RS05205.
- L-Aspartate + Carbamoylphosphate -> Phosphate + H+ + N-Carbamoyl-L-aspartate in the cytosol. Carbamoyl-phosphate:L-aspartate carbamoyltransferase (EC 2.1.3.2), encoded by ARCH_RS05180.
- O2 + S-Dihydroorotate -> H2O2 + Orotate in the cytosol. (S)-dihydroorotate:fumarate oxidoreductase (EC 1.3.3.1, 1.3.98.1), no gene assigned.
- ATP + Deoxyuridine <-> ADP + H+ + dUMP in the cytosol. ATP:deoxyuridine 5'-phosphotransferase (EC 2.7.1.21), encoded by ARCH_RS03905.
- H2O + dUMP -> Phosphate + Deoxyuridine in the cytosol. 2'-Deoxyuridine 5'-monophosphate phosphohydrolase (EC 3.1.3.5), encoded by ARCH_RS01230 and ARCH_RS00880 and ARCH_RS01030.
- 5-10-Methylenetetrahydrofolate + dUMP -> dTMP + Dihydrofolate in the cytosol. 5,10-Methylenetetrahydrofolate:dUMP C-methyltransferase (EC 2.1.1.45), encoded by ARCH_RS02080.
- H2O + dTMP -> Phosphate + Thymidine in the cytosol. Thymidylate 5'-phosphohydrolase (EC 3.1.3.35, 3.1.3.5), encoded by ARCH_RS01230 and ARCH_RS00880 and ARCH_RS01030.
- ATP + Thymidine <-> ADP + H+ + dTMP in the cytosol. ATP:thymidine 5'-phosphotransferase (EC 2.7.1.21), encoded by ARCH_RS03905.
- ATP + H+ + dTMP <-> ADP + dTDP in the cytosol. ATP:dTMP phosphotransferase (EC 2.7.4.12, 2.7.4.13, 2.7.4.9), encoded by ARCH_RS08560.
- ATP + dTDP <-> ADP + TTP in the cytosol. ATP:dTDP phosphotransferase (EC 2.7.4.6), encoded by ARCH_RS02835.